Pathway: Bacterial chemotaxis - Bacillus sp. SB49
KEGG pathway basb02030
Organism: Bacillus sp. SB49 (Prokaryotes > Bacteria > Bacilli > Bacillus)
Derived from the reference map by orthology, which does not show that the pathway is active here.
Class: Cellular Processes > Cell motility

Chemotaxis is the process by which cells sense chemical gradients in their environment and then move towards more favorable conditions. In chemotaxis, events at the receptors control autophosphorylation of the CheA histidine kinase, and the phosphohistidine is the substrate for the response regulator CheY, which catalyzes the transfer of the phosphoryl group to a conserved aspartate. The resulting CheY-P can interact with the switch mechanism in the motor. This interaction causes a change in behavior, such as in direction or speed of rotation of flagella.

Interactions and regulation (reference wiring, genes placed by orthology):
- M662_09300 [cheA] activates M662_09250 [cheY], M662_09295 [cheB] and M662_08205 [cheV] by phosphorylation.
- M662_09295 [cheB] activates and inhibits M662_03855 [mcp] group (M662_03855 [mcp], M662_04620 [mcp], M662_05145 [mcp], M662_14835 [mcp], M662_18700 [mcp]) by demethylation.
- M662_03855 [mcp] group activates the complex of M662_09305 [cheW] + M662_09300 [cheA].
- M662_09250 [cheY] acts indirectly on the complex of fliY + fliM + fliG.
- M662_09250 [cheY] dissociates from M662_09310 [cheC].
- M662_09310 [cheC] binds M662_09315 [cheD].
- M662_09315 [cheD] activates M662_03855 [mcp] group.
- The complex of fliY + fliM + fliG acts indirectly on the complex of motP + motB.
- M662_10325 [cheR] activates and inhibits M662_03855 [mcp] group by methylation.
- fliY inhibits M662_09250 [cheY] by dephosphorylation.
- D-Ribose activates rbsB.

Genes:
- M662_03855: hypothetical protein [K03406]
- M662_04620: HAMP domain-containing protein [K03406]
- M662_05145: methyl-accepting chemotaxis protein [K03406]
- M662_14835: methyl-accepting chemotaxis protein [K03406]
- M662_18700: HAMP domain-containing protein [K03406]
- rbsB (M662_07885): (GenBank) ribose ABC transporter substrate-binding protein RbsB [K10439]
- M662_09300: chemotaxis protein CheA [K03407; EC 2.7.13.3]
- M662_09305: chemotaxis protein CheW [K03408]
- M662_09250: response regulator [K03413]
- M662_09310: chemotaxis protein CheC [K03410]
- M662_09295: chemotaxis response regulator protein-glutamate methylesterase [K03412; EC 3.1.1.61, 3.5.1.44]
- M662_08205: chemotaxis protein CheV [K03415]
- M662_09315: chemotaxis protein CheD [K03411; EC 3.5.1.44]
- M662_10325: protein-glutamate O-methyltransferase CheR [K00575; EC 2.1.1.80]
- fliG (M662_09185): (GenBank) flagellar motor switch protein FliG [K02410]
- fliM (M662_09240): (GenBank) flagellar motor switch protein FliM [K02416]
- fliY (M662_09245): (GenBank) flagellar motor switch phosphatase FliY [K02417]
- motP (M662_13400): (GenBank) flagellar motor protein MotP [K02556]
- motB (M662_13395): (GenBank) flagellar motor protein MotB [K02557]
